A KEGG organism pathway
Organism: Neorhizobium galegae bv. orientalis HAMBI 540 (Prokaryotes > Bacteria > Alphaproteobacteria > Neorhizobium)
Projected from a reference pathway through KEGG orthologs, so not all of it need apply to this organism.

[Reaction sequence 1]
Step 1: Acetyl-CoA + Oxaloacetate <=> Citrate. Citrate + CoA <=> Acetyl-CoA + H2O + Oxaloacetate (R00351, EC 2.3.3.1). Catalysed by citrate synthase: RG540_CH15910, RG540_CH18490, citA (RG540_CH18500).
Step 2: Citrate <=> Isocitrate. Citrate <=> cis-Aconitate + H2O (R01325, EC 4.2.1.3). Catalysed by aconitate hydratase: RG540_CH37230. Then: Isocitrate <=> cis-Aconitate + H2O (R01900, EC 4.2.1.3). Catalysed by aconitate hydratase: RG540_CH37230. Alternatively: Citrate <=> Isocitrate (R01324, EC 4.2.1.3). Catalysed by aconitate hydratase: RG540_CH37230.
Step 3: Isocitrate => 2-Oxoglutarate. Isocitrate + NADP+ <=> Oxalosuccinate + NADPH + H+ (R01899, EC 1.1.1.42). Catalysed by isocitrate dehydrogenase: RG540_CH15110. Then: Oxalosuccinate <=> 2-Oxoglutarate + CO2 (R00268, EC 1.1.1.42). Catalysed by isocitrate dehydrogenase: RG540_CH15110. Alternatively: Isocitrate + NADP+ <=> 2-Oxoglutarate + CO2 + NADPH + H+ (R00267, EC 1.1.1.42). Catalysed by isocitrate dehydrogenase: RG540_CH15110.
Step 4: 2-Oxoglutarate + Enzyme N6-(lipoyl)lysine => [Dihydrolipoyllysine-residue succinyltransferase] S-succinyldihydrolipoyllysine. 2-Oxoglutarate + Thiamin diphosphate <=> 3-Carboxy-1-hydroxypropyl-ThPP + CO2 (R00621, EC 1.2.4.2). Catalysed by 2-oxoglutarate dehydrogenase E1 component: RG540_CH36700. Then: 3-Carboxy-1-hydroxypropyl-ThPP + Enzyme N6-(lipoyl)lysine <=> [Dihydrolipoyllysine-residue succinyltransferase] S-succinyldihydrolipoyllysine + Thiamin diphosphate (R03316, EC 1.2.4.2). Catalysed by 2-oxoglutarate dehydrogenase E1 component: RG540_CH36700. Alternatively: 2-Oxoglutarate + Enzyme N6-(lipoyl)lysine <=> [Dihydrolipoyllysine-residue succinyltransferase] S-succinyldihydrolipoyllysine + CO2 (R01700, EC 1.2.4.2). Catalysed by 2-oxoglutarate dehydrogenase E1 component: RG540_CH36700.
Step 5: [Dihydrolipoyllysine-residue succinyltransferase] S-succinyldihydrolipoyllysine <=> Succinyl-CoA + Enzyme N6-(dihydrolipoyl)lysine. Succinyl-CoA + Enzyme N6-(dihydrolipoyl)lysine <=> CoA + [Dihydrolipoyllysine-residue succinyltransferase] S-succinyldihydrolipoyllysine (R02570, EC 2.3.1.61). Catalysed by 2-oxoglutarate dehydrogenase E2 component (dihydrolipoamide succinyltransferase): RG540_CH36690.
Step 6: Enzyme N6-(dihydrolipoyl)lysine <=> Enzyme N6-(lipoyl)lysine. Enzyme N6-(dihydrolipoyl)lysine + NAD+ <=> Enzyme N6-(lipoyl)lysine + NADH + H+ (R07618, EC 1.8.1.4). Catalysed by dihydrolipoyl dehydrogenase: RG540_CH28870, RG540_CH36650, RG540_CH16020.
Step 7: Succinyl-CoA <=> Succinate. ATP + Succinate + CoA <=> ADP + Orthophosphate + Succinyl-CoA (R00405, EC 6.2.1.5). Catalysed by succinyl-CoA synthetase alpha subunit: RG540_CH36710; succinyl-CoA synthetase beta subunit: betA (RG540_CH36720).
Step 8: Succinate <=> Fumarate. Quinone + Succinate <=> Hydroquinone + Fumarate (R02164, EC 1.3.5.1). Catalysed by succinate dehydrogenase flavoprotein subunit: RG540_CH36780; succinate dehydrogenase iron-sulfur subunit: RG540_CH36760; succinate dehydrogenase cytochrome b subunit: RG540_CH36800; succinate dehydrogenase membrane anchor subunit: RG540_CH36790.
Step 9: Fumarate <=> (S)-Malate. (S)-Malate <=> Fumarate + H2O (R01082, EC 4.2.1.2). Catalysed by fumarate hydratase, class II: RG540_CH16880.
Step 10: (S)-Malate <=> Oxaloacetate. (S)-Malate + NAD+ <=> Oxaloacetate + NADH + H+ (R00342, EC 1.1.1.37). Catalysed by malate dehydrogenase: RG540_CH36730.

[Reaction sequence 2]
Step 1: Pyruvate + Thiamin diphosphate => 2-(alpha-Hydroxyethyl)thiamine diphosphate. Pyruvate + Thiamin diphosphate <=> 2-(alpha-Hydroxyethyl)thiamine diphosphate + CO2 (R00014, EC 1.2.4.1). Catalysed by pyruvate dehydrogenase E1 component subunit alpha: RG540_CH15980; pyruvate dehydrogenase E1 component subunit beta: betA (RG540_CH15990); pyruvate dehydrogenase E1 component: RG540_PA07780.
Step 2: 2-(alpha-Hydroxyethyl)thiamine diphosphate + Enzyme N6-(lipoyl)lysine <=> [Dihydrolipoyllysine-residue acetyltransferase] S-acetyldihydrolipoyllysine + Thiamin diphosphate (R03270, EC 1.2.4.1). Catalysed by pyruvate dehydrogenase E1 component subunit alpha: RG540_CH15980; pyruvate dehydrogenase E1 component subunit beta: betA; pyruvate dehydrogenase E1 component: RG540_PA07780.
Step 3: [Dihydrolipoyllysine-residue acetyltransferase] S-acetyldihydrolipoyllysine <=> Acetyl-CoA + Enzyme N6-(dihydrolipoyl)lysine. Acetyl-CoA + Enzyme N6-(dihydrolipoyl)lysine <=> CoA + [Dihydrolipoyllysine-residue acetyltransferase] S-acetyldihydrolipoyllysine (R02569, EC 2.3.1.12). Catalysed by pyruvate dehydrogenase E2 component (dihydrolipoyllysine-residue acetyltransferase): RG540_CH16000.
- Alternative to steps 1-3: Pyruvate => Acetyl-CoA. Pyruvate + CoA + NAD+ <=> Acetyl-CoA + CO2 + NADH + H+ (R00209, EC 1.2.1.104). Catalysed by pyruvate dehydrogenase E1 component subunit alpha: RG540_CH15980; pyruvate dehydrogenase E1 component subunit beta: betA; pyruvate dehydrogenase E1 component: RG540_PA07780; dihydrolipoyl dehydrogenase: RG540_CH28870, RG540_CH36650, RG540_CH16020; pyruvate dehydrogenase E2 component (dihydrolipoyllysine-residue acetyltransferase): RG540_CH16000.
Step 4: Enzyme N6-(dihydrolipoyl)lysine <=> Enzyme N6-(lipoyl)lysine. Reaction R07618 (RG540_CH28870, RG540_CH36650, RG540_CH16020), as in step 6 of reaction sequence 1.

[Further reactions]
- Oxaloacetate => Phosphoenolpyruvate. ATP + Oxaloacetate <=> ADP + Phosphoenolpyruvate + CO2 (R00341, EC 4.1.1.49). Catalysed by phosphoenolpyruvate carboxykinase (ATP): RG540_CH40760.
- Pyruvate => Oxaloacetate. ATP + Pyruvate + HCO3- <=> ADP + Orthophosphate + Oxaloacetate (R00344, EC 6.4.1.1). Catalysed by pyruvate carboxylase: RG540_CH38130.

[Compounds on the reference map, across all species]
Pyruvate; Acetyl-CoA; 2-Oxoglutarate; Oxaloacetate; Succinate; Thiamin diphosphate; Phosphoenolpyruvate; Succinyl-CoA; Fumarate; (S)-Malate; Citrate; Isocitrate; cis-Aconitate; 2-(alpha-Hydroxyethyl)thiamine diphosphate; Oxalosuccinate; 3-Carboxy-1-hydroxypropyl-ThPP; Enzyme N6-(lipoyl)lysine; Enzyme N6-(dihydrolipoyl)lysine; [Dihydrolipoyllysine-residue succinyltransferase] S-succinyldihydrolipoyllysine; [Dihydrolipoyllysine-residue acetyltransferase] S-acetyldihydrolipoyllysine

This pathway is Citrate cycle (TCA cycle) - Neorhizobium galegae bv. orientalis HAMBI 540.
KEGG pathway ngg00020
Class: Metabolism > Carbohydrate metabolism

The citrate cycle (TCA cycle, Krebs cycle) is an important aerobic pathway for the final steps of the oxidation of carbohydrates and fatty acids. The cycle starts with acetyl-CoA, the activated form of acetate, derived from glycolysis and pyruvate oxidation for carbohydrates and from beta oxidation of fatty acids. The two-carbon acetyl group in acetyl-CoA is transferred to the four-carbon compound of oxaloacetate to form the six-carbon compound of citrate. In a series of reactions two carbons in citrate are oxidized to CO2 and the reaction pathway supplies NADH for use in the oxidative phosphorylation and other metabolic processes. The pathway also supplies important precursor metabolites including 2-oxoglutarate. At the end of the cycle the remaining four-carbon part is transformed back to oxaloacetate. According to the genome sequence data, many organisms seem to lack genes for the full cycle, but contain genes for specific segments.

[Modules complete in this genome]
- Citrate cycle, first carbon oxidation, oxaloacetate => 2-oxoglutarate (M00010)
- Citrate cycle, second carbon oxidation, 2-oxoglutarate => oxaloacetate (M00011)
- Citrate cycle (TCA cycle, Krebs cycle) (M00009)
- Pyruvate oxidation, pyruvate => acetyl-CoA (M00307)

[Related pathways]
- Glycolysis / Gluconeogenesis; Ascorbate and aldarate metabolism; Fatty acid biosynthesis; Fatty acid degradation; Oxidative phosphorylation; Arginine biosynthesis; Alanine, aspartate and glutamate metabolism; Valine, leucine and isoleucine degradation; Tyrosine metabolism; D-Amino acid metabolism; Glyoxylate and dicarboxylate metabolism
